Path2Models BMID000000141215: D-Alanine metabolism
Organism: Acetobacter pasteurianus IFO 3283-26
2 reactions and 2 genes.
The model assigns no subsystems; reactions are grouped by the KEGG pathway of their KEGG reaction, so a group may be only a fragment of its pathway. Arrows are two-way because the pipeline did not curate directions.

1. D-alanine:D-alanine ligase (ADP-forming) (MNXR614_i), EC 6.3.2.4
   H(+) + D-alanyl-D-alanine + ADP + phosphate <=> 2 D-alanine zwitterion + ATP  (intracellular)
   Genes: APA26_19020

2. alanine racemase (MNXR626_i), EC 5.1.1.1
   D-alanine zwitterion <=> L-alanine zwitterion  (intracellular)
   Genes: APA26_24990

Genes: APA26_19020, APA26_24990